Pathway: Biosynthesis of amino acids - Halobacterium sp. NMX12-1
KEGG pathway hanx01230
Organism: Halobacterium sp. NMX12-1 (Prokaryotes > Archaea > Methanobacteriota > Halobacterium)
The steps and any description are KEGG's general ones. This genome's genes are matched to them by orthology.
Only part of this genome's gene assignments is listed here.
Class: Pathway map

This map presents a modular architecture of the biosynthesis pathways of twenty amino acids, which may be viewed as consisting of the core part and its extensions. The core part is the KEGG module for conversion of three-carbon compounds from glyceraldehyde-3P to pyruvate, together with the pathways around serine and glycine. This KEGG module is the most conserved one in the KEGG MODULE database and is found in almost all the completely sequenced genomes. The extensions are the pathways containing the reaction modules RM001, RM033, RM032, and RM002 for biosynthesis of branched-chain amino acids (left) and basic amino acids (bottom), and the pathways for biosynthesis of histidine and aromatic amino acids (top right). It is interesting to note that the so-called essential amino acids that cannot be synthesized in human and other organisms generally appear in these extensions. Furthermore, the bottom extension of basic amino acids appears to be most divergent containing multiple pathways for lysine biosynthesis and multiple gene sets for arginine biosynthesis.

Valine/isoleucine biosynthesis, pyruvate => valine / 2-oxobutanoate => isoleucine (module M00019, complete in this genome)
(1) Pyruvate => (S)-2-Acetolactate. (S)-2-Acetolactate + CO2 <=> 2 Pyruvate (R00226, EC 2.2.1.6). Catalysed by acetolactate synthase I/III small subunit: ilvN (ABSL23_15125).
(2) (S)-2-Acetolactate <=> 3-Hydroxy-3-methyl-2-oxobutanoic acid (R05071, EC 1.1.1.86). Catalysed by ketol-acid reductoisomerase: ilvC (ABSL23_15120).
(3) 3-Hydroxy-3-methyl-2-oxobutanoic acid => (R)-2,3-Dihydroxy-3-methylbutanoate. (R)-2,3-Dihydroxy-3-methylbutanoate + NADP+ <=> 3-Hydroxy-3-methyl-2-oxobutanoic acid + NADPH + H+ (R04440, EC 1.1.1.86). Catalysed by ketol-acid reductoisomerase: ilvC.
* Alternative to steps 2-3: (S)-2-Acetolactate => (R)-2,3-Dihydroxy-3-methylbutanoate. (R)-2,3-Dihydroxy-3-methylbutanoate + NADP+ <=> (S)-2-Acetolactate + NADPH + H+ (R04439, EC 1.1.1.86). Catalysed by ketol-acid reductoisomerase: ilvC.
(4) (R)-2,3-Dihydroxy-3-methylbutanoate => 3-Methyl-2-oxobutanoic acid. (R)-2,3-Dihydroxy-3-methylbutanoate <=> 3-Methyl-2-oxobutanoic acid + H2O (R04441, EC 4.2.1.9). Catalysed by dihydroxy-acid dehydratase: ilvD (ABSL23_01285).
(5) 3-Methyl-2-oxobutanoic acid <=> L-Valine. Reaction R01214.
(6) New starting compound: 2-Oxobutanoate => (S)-2-Aceto-2-hydroxybutanoate. Pyruvate + 2-Oxobutanoate <=> (S)-2-Aceto-2-hydroxybutanoate + CO2 (R08648, EC 2.2.1.6). Catalysed by acetolactate synthase I/III small subunit: ilvN.
(7) (S)-2-Aceto-2-hydroxybutanoate <=> (R)-3-Hydroxy-3-methyl-2-oxopentanoate (R05069, EC 1.1.1.86). Catalysed by ketol-acid reductoisomerase: ilvC.
(8) (R)-3-Hydroxy-3-methyl-2-oxopentanoate => (R)-2,3-Dihydroxy-3-methylpentanoate. (R)-2,3-Dihydroxy-3-methylpentanoate + NADP+ <=> (R)-3-Hydroxy-3-methyl-2-oxopentanoate + NADPH + H+ (R05068, EC 1.1.1.86). Catalysed by ketol-acid reductoisomerase: ilvC.
(9) (R)-2,3-Dihydroxy-3-methylpentanoate => (S)-3-Methyl-2-oxopentanoic acid. (R)-2,3-Dihydroxy-3-methylpentanoate <=> (S)-3-Methyl-2-oxopentanoic acid + H2O (R05070, EC 4.2.1.9). Catalysed by dihydroxy-acid dehydratase: ilvD.
(10) (S)-3-Methyl-2-oxopentanoic acid <=> L-Isoleucine. Reaction R02199.

Histidine biosynthesis, PRPP => histidine (module M00026, complete in this genome)
(1) 5-Phospho-alpha-D-ribose 1-diphosphate => 1-(5-Phospho-D-ribosyl)-ATP. 1-(5-Phospho-D-ribosyl)-ATP + Diphosphate <=> ATP + 5-Phospho-alpha-D-ribose 1-diphosphate (R01071, EC 2.4.2.17). Catalysed by ATP phosphoribosyltransferase: hisG (ABSL23_03980).
(2) 1-(5-Phospho-D-ribosyl)-ATP => Phosphoribosyl-AMP. 1-(5-Phospho-D-ribosyl)-ATP + H2O <=> Phosphoribosyl-AMP + Diphosphate (R04035, EC 3.6.1.31). Catalysed by phosphoribosyl-ATP pyrophosphohydrolase: hisE (ABSL23_05400).
(3) Phosphoribosyl-AMP => 5-(5-Phospho-D-ribosylaminoformimino)-1-(5-phosphoribosyl)-imidazole-4-carboxamide. Phosphoribosyl-AMP + H2O <=> 5-(5-Phospho-D-ribosylaminoformimino)-1-(5-phosphoribosyl)-imidazole-4-carboxamide (R04037, EC 3.5.4.19). Catalysed by phosphoribosyl-AMP cyclohydrolase: hisI (ABSL23_03975).
(4) 5-(5-Phospho-D-ribosylaminoformimino)-1-(5-phosphoribosyl)-imidazole-4-carboxamide <=> N-(5'-Phospho-D-1'-ribulosylformimino)-5-amino-1-(5''-phospho-D-ribosyl)-4-imidazolecarboxamide (R04640, EC 5.3.1.16). Catalysed by phosphoribosylformimino-5-aminoimidazole carboxamide ribotide isomerase: hisA (ABSL23_03960).
(5) N-(5'-Phospho-D-1'-ribulosylformimino)-5-amino-1-(5''-phospho-D-ribosyl)-4-imidazolecarboxamide => D-erythro-1-(Imidazol-4-yl)glycerol 3-phosphate. N-(5'-Phospho-D-1'-ribulosylformimino)-5-amino-1-(5''-phospho-D-ribosyl)-4-imidazolecarboxamide + L-Glutamine <=> D-erythro-1-(Imidazol-4-yl)glycerol 3-phosphate + 1-(5'-Phosphoribosyl)-5-amino-4-imidazolecarboxamide + L-Glutamate (R04558, EC 4.3.2.10). Catalysed by imidazole glycerol-phosphate synthase subunit HisF: hisF (ABSL23_10240); imidazole glycerol-phosphate synthase subunit HisH: hisH (ABSL23_02855).
(6) D-erythro-1-(Imidazol-4-yl)glycerol 3-phosphate => 3-(Imidazol-4-yl)-2-oxopropyl phosphate. D-erythro-1-(Imidazol-4-yl)glycerol 3-phosphate <=> 3-(Imidazol-4-yl)-2-oxopropyl phosphate + H2O (R03457, EC 4.2.1.19). Catalysed by imidazoleglycerol-phosphate dehydratase: hisB (ABSL23_03955).
(7) 3-(Imidazol-4-yl)-2-oxopropyl phosphate => L-Histidinol phosphate. L-Histidinol phosphate + 2-Oxoglutarate <=> 3-(Imidazol-4-yl)-2-oxopropyl phosphate + L-Glutamate (R03243, EC 2.6.1.9). Catalysed by histidinol-phosphate aminotransferase: hisC (ABSL23_10925).
(8) L-Histidinol phosphate => L-Histidinol. Reaction R03013.
(9) L-Histidinol => L-Histidinal. L-Histidinol + NAD+ <=> L-Histidinal + NADH + H+ (R03012, EC 1.1.1.23). Catalysed by histidinol dehydrogenase: hisD (ABSL23_14110).
(10) L-Histidinal => L-Histidine. L-Histidinal + H2O + NAD+ <=> L-Histidine + NADH + H+ (R01163, EC 1.1.1.23). Catalysed by histidinol dehydrogenase: hisD.

Glycolysis, core module involving three-carbon compounds (module M00002, complete in this genome)
(1) Glycerone phosphate <=> D-Glyceraldehyde 3-phosphate. D-Glyceraldehyde 3-phosphate <=> Glycerone phosphate (R01015, EC 5.3.1.1). Catalysed by triosephosphate isomerase (TIM): tpiA (ABSL23_10905).
(2) D-Glyceraldehyde 3-phosphate <=> 3-Phospho-D-glyceroyl phosphate. Reaction R01061 or R01063.
(3) 3-Phospho-D-glyceroyl phosphate <=> 3-Phospho-D-glycerate. ATP + 3-Phospho-D-glycerate <=> ADP + 3-Phospho-D-glyceroyl phosphate (R01512, EC 2.7.2.3). Catalysed by phosphoglycerate kinase: pgk (ABSL23_12510).
(4) 3-Phospho-D-glycerate <=> 2-Phospho-D-glycerate. 2-Phospho-D-glycerate <=> 3-Phospho-D-glycerate (R01518, EC 5.4.2.12). Catalysed by 2,3-bisphosphoglycerate-independent phosphoglycerate mutase: gpmI (ABSL23_01915).
(5) 2-Phospho-D-glycerate <=> Phosphoenolpyruvate. 2-Phospho-D-glycerate <=> Phosphoenolpyruvate + H2O (R00658, EC 4.2.1.11). Catalysed by enolase 1/2/3: eno (ABSL23_13700).
(6) Phosphoenolpyruvate => Pyruvate. ATP + Pyruvate <=> ADP + Phosphoenolpyruvate (R00200, EC 2.7.1.40). Catalysed by pyruvate kinase: pyk (ABSL23_07300).

Tryptophan biosynthesis, chorismate => tryptophan (module M00023, complete in this genome)
(1) Chorismate => Anthranilate. Chorismate + Ammonia <=> Anthranilate + Pyruvate + H2O (R00985, EC 4.1.3.27). Catalysed by anthranilate synthase component I: trpE (ABSL23_14710); anthranilate synthase component II: trpG (ABSL23_14705). Alternatively: Chorismate + L-Glutamine <=> Anthranilate + Pyruvate + L-Glutamate (R00986, EC 4.1.3.27). Catalysed by anthranilate synthase component I: trpE; anthranilate synthase component II: trpG.
(2) Anthranilate => N-(5-Phospho-D-ribosyl)anthranilate. Reaction R01073.
(3) N-(5-Phospho-D-ribosyl)anthranilate => 1-(2-Carboxyphenylamino)-1-deoxy-D-ribulose 5-phosphate. Reaction R03509.
(4) 1-(2-Carboxyphenylamino)-1-deoxy-D-ribulose 5-phosphate => Indoleglycerol phosphate. 1-(2-Carboxyphenylamino)-1-deoxy-D-ribulose 5-phosphate <=> Indoleglycerol phosphate + CO2 + H2O (R03508, EC 4.1.1.48). Catalysed by indole-3-glycerol phosphate synthase: trpC (ABSL23_07215).
(5) Indoleglycerol phosphate => L-Tryptophan. L-Serine + Indoleglycerol phosphate <=> L-Tryptophan + D-Glyceraldehyde 3-phosphate + H2O (R02722, EC 4.2.1.20). Catalysed by tryptophan synthase alpha chain: trpA (ABSL23_07225).

Citrate cycle, first carbon oxidation, oxaloacetate => 2-oxoglutarate (module M00010, complete in this genome)
(1) Oxaloacetate + Acetyl-CoA => Citrate. Citrate + CoA <=> Acetyl-CoA + H2O + Oxaloacetate (R00351, EC 2.3.3.5). Catalysed by 2-methylcitrate synthase: citZ (ABSL23_02940).
(2) Citrate => Isocitrate. Citrate <=> cis-Aconitate + H2O (R01325, EC 4.2.1.3). Catalysed by aconitate hydratase A / 2-methylisocitrate dehydratase: acnA (ABSL23_16110). Then: Isocitrate <=> cis-Aconitate + H2O (R01900, EC 4.2.1.3). Catalysed by aconitate hydratase A / 2-methylisocitrate dehydratase: acnA. Alternatively: Citrate <=> Isocitrate (R01324, EC 4.2.1.3). Catalysed by aconitate hydratase A / 2-methylisocitrate dehydratase: acnA.
(3) Isocitrate => 2-Oxoglutarate. Isocitrate + NADP+ <=> Oxalosuccinate + NADPH + H+ (R01899, EC 1.1.1.42). Catalysed by isocitrate dehydrogenase: icd (ABSL23_01865). Then: Oxalosuccinate <=> 2-Oxoglutarate + CO2 (R00268, EC 1.1.1.42). Catalysed by isocitrate dehydrogenase: icd. Alternatively: Isocitrate + NADP+ <=> 2-Oxoglutarate + CO2 + NADPH + H+ (R00267, EC 1.1.1.42). Catalysed by isocitrate dehydrogenase: icd.

Ornithine biosynthesis, mediated by LysW, glutamate => ornithine (module M00763, complete in this genome)
(1) L-Glutamate => LysW-L-glutamate. L-Glutamate + alpha-Aminoadipate carrier protein LysW + ATP <=> LysW-L-glutamate + ADP + Orthophosphate (R10929, EC 6.3.2.60). Catalysed by glutamate---[amino group carrier protein] ligase: lysX (ABSL23_04240).
(2) LysW-L-glutamate => LysW-L-glutamyl 5-phosphate. LysW-L-glutamate + ATP <=> LysW-L-glutamyl 5-phosphate + ADP (R10930, EC 2.7.2.19). Catalysed by [amino group carrier protein]-L-2-aminoadipate/L-glutamate 6-kinase: ABSL23_04250.
(3) LysW-L-glutamyl 5-phosphate => LysW-L-glutamate 5-semialdehyde. LysW-L-glutamyl 5-phosphate + NADPH + H+ <=> LysW-L-glutamate 5-semialdehyde + NADP+ + Orthophosphate (R10931, EC 1.2.1.106). Catalysed by [amino group carrier protein]-6-phospho-L-2-aminoadipate/5-phospho-L-glutamate reductase: argC (ABSL23_04245).
(4) LysW-L-glutamate 5-semialdehyde => LysW-L-ornithine. Reaction R10932.
(5) LysW-L-ornithine => L-Ornithine. Reaction R10933.

Proline biosynthesis, glutamate => proline (module M00015, complete in this genome)
(1) L-Glutamate => L-Glutamyl 5-phosphate. ATP + L-Glutamate <=> ADP + L-Glutamyl 5-phosphate (R00239, EC 2.7.2.11). Catalysed by glutamate 5-kinase: proB (ABSL23_10975).
(2) L-Glutamyl 5-phosphate => L-Glutamate 5-semialdehyde. Reaction R03313.
(3) L-Glutamate 5-semialdehyde => (S)-1-Pyrroline-5-carboxylate. L-Glutamate 5-semialdehyde <=> (S)-1-Pyrroline-5-carboxylate + H2O (R03314). Non-enzymatic.
(4) (S)-1-Pyrroline-5-carboxylate => L-Proline. L-Proline + NADP+ <=> (S)-1-Pyrroline-5-carboxylate + NADPH + H+ (R01251, EC 1.5.1.2). Catalysed by pyrroline-5-carboxylate reductase: proC (ABSL23_10970).

Isoleucine biosynthesis, pyruvate => 2-oxobutanoate (module M00535, complete in this genome)
(1) Pyruvate => (R)-2-Methylmalate. Reaction R07399.
(2) (R)-2-Methylmalate => 2-Methylmaleate. (R)-2-Methylmalate <=> 2-Methylmaleate + H2O (R03896, EC 4.2.1.35). Catalysed by 3-isopropylmalate/(R)-2-methylmalate dehydratase large subunit: leuC (ABSL23_15110); 3-isopropylmalate/(R)-2-methylmalate dehydratase small subunit: leuD (ABSL23_15105).
(3) 2-Methylmaleate => D-erythro-3-Methylmalate. 2-Methylmaleate + H2O <=> D-erythro-3-Methylmalate (R03898, EC 4.2.1.35). Catalysed by 3-isopropylmalate/(R)-2-methylmalate dehydratase large subunit: leuC; 3-isopropylmalate/(R)-2-methylmalate dehydratase small subunit: leuD.
(4) D-erythro-3-Methylmalate => 2-Oxobutanoate. Reaction R00994.

Lysine biosynthesis, succinyl-DAP pathway, aspartate => lysine (module M00016, partly present)
(1) L-Aspartate => 4-Phospho-L-aspartate. Reaction R00480.
(2) 4-Phospho-L-aspartate => L-Aspartate 4-semialdehyde. L-Aspartate 4-semialdehyde + Orthophosphate + NADP+ <=> 4-Phospho-L-aspartate + NADPH + H+ (R02291, EC 1.2.1.11). Catalysed by aspartate-semialdehyde dehydrogenase: asd (ABSL23_14170).
(3) L-Aspartate 4-semialdehyde => (2S,4S)-4-Hydroxy-2,3,4,5-tetrahydrodipicolinate. L-Aspartate 4-semialdehyde + Pyruvate <=> (2S,4S)-4-Hydroxy-2,3,4,5-tetrahydrodipicolinate + H2O (R10147, EC 4.3.3.7). Catalysed by 4-hydroxy-tetrahydrodipicolinate synthase: dapA (ABSL23_07905).
(4) (2S,4S)-4-Hydroxy-2,3,4,5-tetrahydrodipicolinate => 2,3,4,5-Tetrahydrodipicolinate. 2,3,4,5-Tetrahydrodipicolinate + NAD+ + H2O <=> (2S,4S)-4-Hydroxy-2,3,4,5-tetrahydrodipicolinate + NADH + H+ (R04198, EC 1.17.1.8). Catalysed by 4-hydroxy-tetrahydrodipicolinate reductase: dapB (ABSL23_07900). Alternatively: 2,3,4,5-Tetrahydrodipicolinate + NADP+ + H2O <=> (2S,4S)-4-Hydroxy-2,3,4,5-tetrahydrodipicolinate + NADPH + H+ (R04199, EC 1.17.1.8). Catalysed by 4-hydroxy-tetrahydrodipicolinate reductase: dapB.
(5) 2,3,4,5-Tetrahydrodipicolinate => N-Succinyl-2-L-amino-6-oxoheptanedioate. Reaction R04365.
(6) N-Succinyl-2-L-amino-6-oxoheptanedioate => N-Succinyl-LL-2,6-diaminoheptanedioate. Reaction R04475.
(7) N-Succinyl-LL-2,6-diaminoheptanedioate => LL-2,6-Diaminoheptanedioate. N-Succinyl-LL-2,6-diaminoheptanedioate + H2O <=> Succinate + LL-2,6-Diaminoheptanedioate (R02734, EC 3.5.1.18). Catalysed by succinyl-diaminopimelate desuccinylase: ABSL23_07880.
(8) LL-2,6-Diaminoheptanedioate <=> meso-2,6-Diaminoheptanedioate (R02735, EC 5.1.1.7). Catalysed by diaminopimelate epimerase: dapF (ABSL23_07885).
(9) meso-2,6-Diaminoheptanedioate => L-Lysine. meso-2,6-Diaminoheptanedioate <=> L-Lysine + CO2 (R00451, EC 4.1.1.20). Catalysed by diaminopimelate decarboxylase: lysA (ABSL23_07890).

Urea cycle (module M00029, partly present)
(1) Ammonia => Carbamoyl phosphate. Reaction R00149.
(2) Carbamoyl phosphate + L-Ornithine => L-Citrulline. Carbamoyl phosphate + L-Ornithine <=> Orthophosphate + L-Citrulline (R01398, EC 2.1.3.3). Catalysed by ornithine carbamoyltransferase: argF (ABSL23_04265).
(3) L-Citrulline + L-Aspartate => N-(L-Arginino)succinate. Reaction R01954.
(4) N-(L-Arginino)succinate => L-Arginine + Fumarate. N-(L-Arginino)succinate <=> Fumarate + L-Arginine (R01086, EC 4.3.2.1). Catalysed by argininosuccinate lyase: argH (ABSL23_04230).
(5) L-Arginine => L-Ornithine + Urea. L-Arginine + H2O <=> L-Ornithine + Urea (R00551, EC 3.5.3.1). Catalysed by arginase: rocF (ABSL23_10085).

Serine biosynthesis, glycerate-3P => serine (module M00020, partly present)
(1) 3-Phospho-D-glycerate <=> 3-Phosphonooxypyruvate. 3-Phospho-D-glycerate + NAD+ <=> 3-Phosphonooxypyruvate + NADH + H+ (R01513, EC 1.1.1.95). Catalysed by D-3-phosphoglycerate dehydrogenase / 2-oxoglutarate reductase: serA (ABSL23_04280).
(2) 3-Phosphonooxypyruvate <=> O-Phospho-L-serine. Reaction R04173.
(3) O-Phospho-L-serine => L-Serine. O-Phospho-L-serine + H2O <=> L-Serine + Orthophosphate (R00582, EC 3.1.3.3). Catalysed by phosphoserine phosphatase: serB (ABSL23_04290).

Further reactions
* L-Homoserine => O-Succinyl-L-homoserine. Succinyl-CoA + L-Homoserine <=> CoA + O-Succinyl-L-homoserine (R01777, EC 2.3.1.46). Catalysed by homoserine O-acetyltransferase/O-succinyltransferase: metX (ABSL23_04305).
* Shikimate 3-phosphate => 5-O-(1-Carboxyvinyl)-3-phosphoshikimate. Phosphoenolpyruvate + Shikimate 3-phosphate <=> Orthophosphate + 5-O-(1-Carboxyvinyl)-3-phosphoshikimate (R03460, EC 2.5.1.19). Catalysed by 3-phosphoshikimate 1-carboxyvinyltransferase: aroA (ABSL23_12575).
* 5-O-(1-Carboxyvinyl)-3-phosphoshikimate => Chorismate. 5-O-(1-Carboxyvinyl)-3-phosphoshikimate <=> Chorismate + Orthophosphate (R01714, EC 4.2.3.5). Catalysed by chorismate synthase: aroC (ABSL23_12555).
* L-Threonine => 2-Oxobutanoate. L-Threonine <=> 2-Oxobutanoate + Ammonia (R00996, EC 4.3.1.19). Catalysed by threonine dehydratase: ilvA (ABSL23_02935).
* LysW-gamma-L-alpha-aminoadipate => LysW-gamma-L-alpha-aminoadipyl 6-phosphate. LysW-gamma-L-alpha-aminoadipate + ATP <=> LysW-gamma-L-alpha-aminoadipyl 6-phosphate + ADP (R09776, EC 2.7.2.17). Catalysed by [amino group carrier protein]-L-2-aminoadipate/L-glutamate 6-kinase: ABSL23_04250.
* LysW-gamma-L-alpha-aminoadipyl 6-phosphate => LysW-gamma-L-alpha-aminoadipate 6-semialdehyde. LysW-gamma-L-alpha-aminoadipyl 6-phosphate + NADPH + H+ <=> LysW-gamma-L-alpha-aminoadipate 6-semialdehyde + NADP+ + Orthophosphate (R09777, EC 1.2.1.103). Catalysed by [amino group carrier protein]-6-phospho-L-2-aminoadipate/5-phospho-L-glutamate reductase: argC.
* D-Ribulose 5-phosphate <=> D-Ribose 5-phosphate. D-Ribose 5-phosphate <=> D-Ribulose 5-phosphate (R01056, EC 5.3.1.6). Catalysed by ribose 5-phosphate isomerase A: rpiA (ABSL23_04375).
* D-Fructose 1,6-bisphosphate <=> D-Glyceraldehyde 3-phosphate. D-Fructose 1,6-bisphosphate <=> Glycerone phosphate + D-Glyceraldehyde 3-phosphate (R01068, EC 4.1.2.13). Catalysed by fructose-bisphosphate aldolase / 2-amino-3,7-dideoxy-D-threo-hept-6-ulosonate synthase: ABSL23_07230.
* Prephenate => Phenylpyruvate. Prephenate <=> Phenylpyruvate + H2O + CO2 (R01373, EC 4.2.1.51). Catalysed by prephenate dehydratase: pheA (ABSL23_04870).
* Phenylpyruvate => L-Phenylalanine. L-Phenylalanine + 2-Oxoglutarate <=> Phenylpyruvate + L-Glutamate (R00694, EC 2.6.1.9). Catalysed by histidinol-phosphate aminotransferase: hisC.
* 3-(4-Hydroxyphenyl)pyruvate => L-Tyrosine. L-Tyrosine + 2-Oxoglutarate <=> 3-(4-Hydroxyphenyl)pyruvate + L-Glutamate (R00734, EC 2.6.1.9). Catalysed by histidinol-phosphate aminotransferase: hisC.
* L-Arogenate => L-Phenylalanine. L-Arogenate <=> L-Phenylalanine + H2O + CO2 (R00691, EC 4.2.1.51). Catalysed by prephenate dehydratase: pheA.
* D-Ribose 5-phosphate => 5-Phospho-alpha-D-ribose 1-diphosphate. ATP + D-Ribose 5-phosphate <=> AMP + 5-Phospho-alpha-D-ribose 1-diphosphate (R01049, EC 2.7.6.1). Catalysed by ribose-phosphate pyrophosphokinase: ABSL23_03460.
* alpha-Isopropylmalate => (2R,3S)-3-Isopropylmalate. (2R,3S)-3-Isopropylmalate <=> alpha-Isopropylmalate (R10170, EC 4.2.1.33). Catalysed by 3-isopropylmalate/(R)-2-methylmalate dehydratase large subunit: leuC; 3-isopropylmalate/(R)-2-methylmalate dehydratase small subunit: leuD.
* L-Glutamate => L-Glutamine. ATP + L-Glutamate + Ammonia <=> ADP + Orthophosphate + L-Glutamine (R00253, EC 6.3.1.2). Catalysed by glutamine synthetase: glnA (ABSL23_02895).
* Glycine <=> L-Serine. 5,10-Methylenetetrahydrofolate + Glycine + H2O <=> Tetrahydrofolate + L-Serine (R00945, EC 2.1.2.1). Catalysed by glycine hydroxymethyltransferase: glyA (ABSL23_13175).
* L-Serine => Pyruvate. L-Serine <=> Pyruvate + Ammonia (R00220, EC 4.3.1.19). Catalysed by threonine dehydratase: ilvA.
* (S)-1-Pyrroline-5-carboxylate => L-Proline. L-Proline + NAD+ <=> (S)-1-Pyrroline-5-carboxylate + NADH + H+ (R01248, EC 1.5.1.2). Catalysed by pyrroline-5-carboxylate reductase: proC.
* L-Histidinol => L-Histidine. L-Histidinol + 2 NAD+ + H2O <=> L-Histidine + 2 NADH + 2 H+ (R01158, EC 1.1.1.23). Catalysed by histidinol dehydrogenase: hisD.

Modules complete in this genome
* Valine/isoleucine biosynthesis, pyruvate => valine / 2-oxobutanoate => isoleucine (M00019)
* Tryptophan biosynthesis, chorismate => tryptophan (M00023)
* Histidine biosynthesis, PRPP => histidine (M00026)
* Citrate cycle, first carbon oxidation, oxaloacetate => 2-oxoglutarate (M00010)
* Glycolysis, core module involving three-carbon compounds (M00002)
* PRPP biosynthesis, ribose-5P => PRPP (M00005)
* Proline biosynthesis, glutamate => proline (M00015)
* Ornithine biosynthesis, mediated by LysW, glutamate => ornithine (M00763)
* Isoleucine biosynthesis, pyruvate => 2-oxobutanoate (M00535)
* Isoleucine biosynthesis, threonine => 2-oxobutanoate => isoleucine (M00570)
* Leucine biosynthesis, 2-oxoisovalerate => 2-oxoisocaproate (M00432)
